Cardiolipin Biosynthesis CL(i-14:0/i-14:0/a-13:0/i-19:0)[rac] (PW594104)

Organism: Bos taurus
Category: Metabolic
Propagated by homology from PW402231

Description:
Cardiolipin (CL) is an important component of the inner mitochondrial membrane where it constitutes about 20% of the total lipid composition. It is essential for the optimal function of numerous enzymes that are involved in mitochondrial energy metabolism (Wikipedia). Cardiolipin biosynthesis occurs mainly in the mitochondria, but there also exists an alternative synthesis route for CDP-diacylglycerol that takes place in the endoplasmic reticulum. This second route may supplement this pathway. All membrane-localized enzymes are coloured dark green in the image. First, dihydroxyacetone phosphate (or glycerone phosphate) from glycolysis is used by the cytosolic enzyme glycerol-3-phosphate dehydrogenase [NAD(+)] to synthesize sn-glycerol 3-phosphate. Second, the mitochondrial outer membrane enzyme glycerol-3-phosphate acyltransferase esterifies an acyl-group to the sn-1 position of sn-glycerol 3-phosphate to form 1-acyl-sn-glycerol 3-phosphate (lysophosphatidic acid or LPA). Third, the enzyme 1-acyl-sn-glycerol-3-phosphate acyltransferase converts LPA into phosphatidic acid (PA or 1,2-diacyl-sn-glycerol 3-phosphate) by esterifying an acyl-group to the sn-2 position of the glycerol backbone. PA is then transferred to the inner mitochondrial membrane to continue cardiolipin synthesis. Fourth, magnesium-dependent phosphatidate cytidylyltransferase catalyzes the conversion of PA into CDP-diacylglycerol. Fifth, CDP-diacylglycerol--glycerol-3-phosphate 3-phosphatidyltransferase synthesizes phosphatidylglycerophosphate (PGP). Sixth, phosphatidylglycerophosphatase and protein-tyrosine phosphatase dephosphorylates PGP to form phosphatidylglycerol (PG). Last, cardiolipin synthase catalyzes the synthesis of cardiolipin by transferring a phosphatidyl group from a second CDP-diacylglycerol to PG. It requires a divalent metal cation cofactor.

Reactions among these elements:
1. Dihydroxyacetone phosphate + NADH => Glycerol 3-phosphate + NAD; catalysed by Glycerol-3-phosphate dehydrogenase [NAD(+)], cytoplasmic (GPD1)
2. Isotetradecanoyl-CoA + Glycerol 3-phosphate => Coenzyme A + LysoPA(i-14:0/0:0); catalysed by Glycerol-3-phosphate acyltransferase
3. LysoPA(i-14:0/0:0) + Isotetradecanoyl-CoA => PA(i-14:0/i-14:0) + Coenzyme A; catalysed by 1-Acyl-sn-glycerol-3-phosphate acyltransferase epsilon
4. Cytidine triphosphate + PA(i-14:0/i-14:0) => Pyrophosphate + CDP-DG(i-14:0/i-14:0); catalysed by Phosphatidate cytidylyltransferase 2
5. CDP-DG(i-14:0/i-14:0) + Glycerol 3-phosphate => PGP(i-14:0/i-14:0) + Cytidine monophosphate; catalysed by CDP-diacylglycerol--glycerol-3-phosphate 3-phosphatidyltransferase, mitochondrial

Proteins:
Glycerol-3-phosphate dehydrogenase [NAD(+)], cytoplasmic (GPD1, Q5EA88); Glycerol-3-phosphate dehydrogenase [NAD(+)], cytoplasmic (GPD1, Q2HJE6); Phosphatidate cytidylyltransferase 2 (CDS2, A0JNC1); CDP-diacylglycerol--glycerol-3-phosphate 3-phosphatidyltransferase, mitochondrial (PGS1, Q2KJ28); Glycerol-3-phosphate acyltransferase; 1-Acyl-sn-glycerol-3-phosphate acyltransferase epsilon; Phosphatidylglycerophosphatase and protein-tyrosine phosphatase 1; Cardiolipin synthase

Genes in the diagram:
GPAM, AGPAT4, PTPMT1, CRLS1

Metabolites:
CDP-DG(a-13:0/i-19:0); CDP-DG(i-14:0/i-14:0); Coenzyme A; Cytidine monophosphate; Cytidine triphosphate; Dihydroxyacetone phosphate; Glycerol 3-phosphate; Hydrogen Ion; Isotetradecanoyl-CoA; LysoPA(i-14:0/0:0); NAD; NADH; PA(i-14:0/i-14:0); PG(16:0/16:0); PGP(i-14:0/i-14:0); Phosphate; Pyrophosphate; Water